Carbon fixation pathways in prokaryotes in Salmonella agona (strain SL483)
Subsystem of Path2Models BMID000000140452, a genome-scale metabolic model of Salmonella agona (strain SL483). It holds 31 reactions and 84 genes.
The model assigns no subsystems; reactions are grouped by the KEGG pathway of their KEGG reaction, so a group may be only a fragment of its pathway. Arrows are two-way because the pipeline did not curate directions.

- ADP + phosphate + succinyl-CoA(5-) <-> CoA + succinate(2-) + ATP in the intracellular. Succinate:CoA ligase (ADP-forming) (EC 6.2.1.4, 6.2.1.5), encoded by SeAg_B0771 or SeAg_B0772.
- H(+) + succinate(2-) + FAD <-> H(+) + FADH2 + fumarate(2-) in the intracellular. Succinate:(acceptor) oxidoreductase (EC 1.3.5.1, 1.3.99.1), encoded by SeAg_B0765 or SeAg_B0766 or SeAg_B0767 or SeAg_B0768 or SeAg_B4618 or SeAg_B4619 or SeAg_B4620 or SeAg_B4621.
- H2O + fumarate(2-) <-> (S)-malate in the intracellular. (S)-malate hydro-lyase (fumarate-forming) (EC 4.2.1.2), encoded by SeAg_B0797 or SeAg_B0798 or SeAg_B1705 or SeAg_B1706 or SeAg_B4564 or MetaCyc_GH9O_1847_MONOMER or MetaCyc_GH9O_2758_MONOMER.
- H(+) + NADH(2-) + oxaloacetate <-> NAD(+) + (S)-malate in the intracellular. (S)-malate:NAD+ oxidoreductase (EC 1.1.1.299, 1.1.1.37, 1.1.1.38), encoded by SeAg_B3550.
- succinyl-CoA(5-) + (S)-malate <-> (S)-malyl-CoA + succinate(2-) in the intracellular. succinyl-CoA:malate CoA-transferase (EC 2.8.3.-), encoded by SeAg_B0771 or SeAg_B0772.
- acetyl-CoA(4-) + glyoxylate <-> (S)-malyl-CoA in the intracellular. (3S)-3-carboxy-3-hydroxypropanoyl-CoA glyoxylate-lyase (acetyl-CoA-forming) (EC 4.1.3.24), no gene assigned.
- H(+) + NADH(2-) + acetoacetyl-CoA(4-) <-> (S)-3-hydroxybutanoyl-CoA(4-) + NAD(+) in the intracellular. (S)-3-Hydroxybutanoyl-CoA:NAD+ oxidoreductase (EC 1.1.1.157, 1.1.1.211, 1.1.1.35), encoded by SeAg_B2528 or SeAg_B4213.
- H2O + crotonoyl-CoA(4-) <-> (S)-3-hydroxybutanoyl-CoA(4-) in the intracellular. (S)-3-Hydroxybutanoyl-CoA hydro-lyase (EC 4.2.1.-, 4.2.1.116, 4.2.1.17, 4.2.1.55), encoded by SeAg_B2528 or SeAg_B4213.
- H(+) + NADH(2-) + (6R)-5,10-methylenetetrahydrofolate <-> 5-methyltetrahydrofolate(2-) + NAD(+) in the intracellular. 5-methyltetrahydrofolate:NAD+ oxidoreductase (EC 1.5.1.20), encoded by SeAg_B4353 or MetaCyc_GH9O_5077_MONOMER.
- H2O + cis-aconitate(3-) <-> isocitrate(3-) in the intracellular. isocitrate hydro-lyase (cis-aconitate-forming) (EC 4.2.1.3), encoded by SeAg_B0181 or SeAg_B1437.
- CO(2) + 2-oxoglutarate + NADPH <-> NADP(+) + isocitrate(3-) in the intracellular. Isocitrate:NADP+ oxidoreductase (decarboxylating) (EC 1.1.1.42), encoded by SeAg_B1946.
- H(+) + 3-oxopropanoate + NADPH <-> NADP(+) + 3-hydroxypropanoate in the intracellular. 3-hydroxypropionate:NADP+ oxidoreductase (EC 1.1.1.-, 1.1.1.298), encoded by SeAg_B1660.
- diphosphate(3-) + 3-hydroxypropanoyl-CoA(4-) + AMP <-> CoA + ATP + 3-hydroxypropanoate in the intracellular. 3-hydroxypropionate:CoA ligase (AMP-forming) (EC 6.2.1.36), encoded by MetaCyc_GH9O_3218_MONOMER.
- H(+) + malonyl-CoA(5-) + NADPH <-> CoA + 3-oxopropanoate + NADP(+) in the intracellular. 3-oxopropanoate:NADP+ oxidoreductase (CoA-malonylating) (EC 1.2.1.-, 1.2.1.18, 1.2.1.75), encoded by SeAg_B4703.
- (6R)-5,10-methylenetetrahydrofolate + NADP(+) <-> (6R)-5,10-methenyltetrahydrofolate + NADPH in the intracellular. 5,10-methylenetetrahydrofolate:NADP+ oxidoreductase (EC 1.5.1.5), encoded by SeAg_B0588 or MetaCyc_GH9O_3015_MONOMER.
- H2O + (6R)-5,10-methenyltetrahydrofolate <-> H(+) + 10-formyltetrahydrofolate(2-) in the intracellular. 5,10-Methenyltetrahydrofolate 5-hydrolase (decyclizing) (EC 3.5.4.9, 6.3.4.3), encoded by SeAg_B0588 or MetaCyc_GH9O_3015_MONOMER.
- ATP + formate + (6S)-5,6,7,8-tetrahydrofolate <-> 10-formyltetrahydrofolate(2-) + ADP + phosphate in the intracellular. Formate:tetrahydrofolate ligase (ADP-forming) (EC 3.5.4.9, 6.3.4.3), encoded by SeAg_B1241 or SeAg_B2648 or SeAg_B4420 or MetaCyc_GH9O_3015_MONOMER.
- formate + NADP(+) <-> CO(2) + NADPH in the intracellular. formate:NADP+ oxidoreductase (EC 1.2.1.2, 1.2.1.43), encoded by SeAg_B1596 or SeAg_B1597 or SeAg_B4270 or SeAg_B4271.
- H(+) + oxaloacetate + phosphate <-> CO(2) + H2O + phosphoenolpyruvate in the intracellular. phosphate:oxaloacetate carboxy-lyase (adding phosphate;phosphoenolpyruvate-forming) (EC 4.1.1.31), encoded by SeAg_B4360 or SeAg_B3701.
- H(+) + CO(2) + reduced ferredoxin + acetyl-CoA(4-) <-> CoA + oxidized ferredoxin + pyruvate in the intracellular. pyruvate:ferredoxin 2-oxidoreductase (CoA-acetylating) (EC 1.2.7.-, 1.2.7.1), encoded by SeAg_B0174 or SeAg_B0175 or SeAg_B0176 or SeAg_B0884 or SeAg_B0978 or SeAg_B3429 or SeAg_B1505.
- 2 H(+) + CO(2) + 2 reduced ferredoxin + succinyl-CoA(5-) <-> CoA + 2 oxidized ferredoxin + 2-oxoglutarate in the intracellular. 2-oxoglutarate:ferredoxin oxidoreductase (decarboxylating) (EC 1.2.7.3), encoded by SeAg_B0176 or SeAg_B0769 or SeAg_B0770.
- H2O + pyruvate + ATP <-> 2 H(+) + AMP + phosphoenolpyruvate + phosphate in the intracellular. ATP:pyruvate,water phosphotransferase (EC 2.7.9.2), encoded by SeAg_B1823 or SeAg_B1236 or SeAg_B1793 or MetaCyc_GH9O_1982_MONOMER.
- pyruvate + ATP + bicarbonate <-> H(+) + oxaloacetate + ADP + phosphate in the intracellular. Pyruvate:carbon-dioxide ligase (ADP-forming) (EC 6.4.1.1), encoded by SeAg_B0061 or SeAg_B0062 or SeAg_B0063 or SeAg_B0802 or SeAg_B0804 or SeAg_B3542 or SeAg_B3543 or SeAg_B3544.
- CoA + citrate + ATP <-> acetyl-CoA(4-) + oxaloacetate + ADP + phosphate in the intracellular. acetyl-CoA:oxaloacetate C-acetyltransferase [(pro-S)-carboxymethyl-forming, ADP-phosphorylating] (EC 2.3.3.8, 4.1.3.6), encoded by SeAg_B0764 or SeAg_B0066 or SeAg_B0067 or SeAg_B0068 or SeAg_B0661 or SeAg_B0662 or SeAg_B0663.
- diphosphate(3-) + AMP + acetyl-CoA(4-) <-> CoA + acetate + ATP in the intracellular. Acetate:CoA ligase (AMP-forming) (EC 6.2.1.1), encoded by SeAg_B4535 or MetaCyc_GH9O_5259_MONOMER.
- acetyl phosphate(2-) + ADP <-> acetate + ATP in the intracellular. ATP:acetate phosphotransferase (EC 2.7.2.1, 2.7.2.15), encoded by SeAg_B2180 or SeAg_B2478 or MetaCyc_GH9O_635_MONOMER or MetaCyc_GH9O_4035_MONOMER.
- CoA + acetoacetyl-CoA(4-) <-> 2 acetyl-CoA(4-) in the intracellular. Acetyl-CoA:acetyl-CoA C-acetyltransferase (EC 2.3.1.16, 2.3.1.9), encoded by SeAg_B3171.
- CoA + acetyl phosphate(2-) <-> acetyl-CoA(4-) + phosphate in the intracellular. acetyl-CoA:phosphate acetyltransferase (EC 2.3.1.8), encoded by SeAg_B2479 or SeAg_B2611 or MetaCyc_GH9O_484_MONOMER or MetaCyc_GH9O_634_MONOMER.
- H(+) + malonyl-CoA(5-) + ADP + phosphate <-> acetyl-CoA(4-) + ATP + bicarbonate in the intracellular. Acetyl-CoA:carbon-dioxide ligase (ADP-forming) (EC 6.4.1.2), encoded by SeAg_B0273 or SeAg_B2508 or SeAg_B3570 or SeAg_B3571.
- H2O + cis-aconitate(3-) <-> citrate in the intracellular. citrate hydro-lyase (cis-aconitate-forming) (EC 4.2.1.3, 4.2.1.4), encoded by SeAg_B0181 or SeAg_B1437 or MetaCyc_GH9O_196_MONOMER or MetaCyc_GH9O_1536_MONOMER.
- H2O + acryloyl-CoA(4-) <-> 3-hydroxypropanoyl-CoA(4-) in the intracellular. 3-Hydroxypropionyl-CoA hydro-lyase (EC 4.2.1.116, 4.2.1.17), encoded by SeAg_B2528 or SeAg_B4213 or MetaCyc_GH9O_3218_MONOMER.

Genes: SeAg_B4535, MetaCyc_GH9O_5259_MONOMER, SeAg_B0771, SeAg_B0772, SeAg_B0797, SeAg_B0798, SeAg_B1705, SeAg_B1706, SeAg_B4564, MetaCyc_GH9O_1847_MONOMER, MetaCyc_GH9O_2758_MONOMER, SeAg_B0181, SeAg_B1437, MetaCyc_GH9O_196_MONOMER, MetaCyc_GH9O_1536_MONOMER, SeAg_B3550, SeAg_B2528, SeAg_B4213, SeAg_B3171, SeAg_B1660, MetaCyc_GH9O_3218_MONOMER, SeAg_B2479, SeAg_B2611, MetaCyc_GH9O_484_MONOMER, MetaCyc_GH9O_634_MONOMER, SeAg_B2180, SeAg_B2478, MetaCyc_GH9O_635_MONOMER, MetaCyc_GH9O_4035_MONOMER, SeAg_B1946, SeAg_B4360, SeAg_B3701, SeAg_B1823, SeAg_B1236, SeAg_B1793, MetaCyc_GH9O_1982_MONOMER, SeAg_B0273, SeAg_B2508, SeAg_B3570, SeAg_B3571, SeAg_B4703, SeAg_B0765, SeAg_B0766, SeAg_B0767, SeAg_B0768, SeAg_B4618, SeAg_B4619, SeAg_B4620, SeAg_B4621, SeAg_B4353, MetaCyc_GH9O_5077_MONOMER, SeAg_B0588, MetaCyc_GH9O_3015_MONOMER, SeAg_B1241, SeAg_B2648, SeAg_B4420, SeAg_B0174, SeAg_B0175, SeAg_B0176, SeAg_B0884, SeAg_B0978, SeAg_B3429, SeAg_B1505, SeAg_B0764, SeAg_B0066, SeAg_B0067, SeAg_B0068, SeAg_B0661, SeAg_B0662, SeAg_B0663, SeAg_B0061, SeAg_B0062, SeAg_B0063, SeAg_B0802, SeAg_B0804, SeAg_B3542, SeAg_B3543, SeAg_B3544, SeAg_B0769, SeAg_B0770, SeAg_B1596, SeAg_B1597, SeAg_B4270, SeAg_B4271